workspaceWorkingMsiModel25Aug (franciscozorrilla/Chalmers-iGEM2018): Glycerophospholipid metabolism
Organism: an organism or community that the file does not name
73 reactions and 107 genes.

reaction | equation | compartment | EC | gene rule | PMID
HMR_0484 | CDP-glycerol + H2O <-> CMP + sn-glycerol-3-phosphate | system | - | - | -
HMR_0579 | acyl-CoA-CL pool + sn-glycerol-3-phosphate -> 1-acylglycerol-3P-CL pool + CoA | system | 2.3.1.15 | GPAM or GPAT3 or GPAT4 or GPAT2 | -
HMR_0580 | 1-acylglycerol-3P-CL pool + acyl-CoA-CL pool -> CoA + phosphatidate-CL pool | system | 2.3.1.51 | ABHD5 or AGPAT4 or MBOAT2 or AGPAT5 or AGPAT3 or AGPAT2 or MBOAT1 or LCLAT1 or AGPAT1 or AGPAT1 or AGPAT1 or AGPAT1 or AGPAT1 or AGPAT1 or AGPAT1 | -
HMR_0581 | CTP + phosphatidate-CL pool -> CDP-diacylglycerol-CL pool + PPi | system | 2.7.7.41 | CDS2 or CDS1 | -
CDP-Diacylglycerol-Glycerol-3-Phosphate 3-Phosphatidyltransferase | CDP-diacylglycerol-CL pool + sn-glycerol-3-phosphate -> CMP + PGP-CL pool | system | 2.7.8.5 | PGS1 | -
HMR_0584 | H2O + PGP-CL pool -> PG-CL pool + Pi | system | 3.1.3.27 | - | -
CDP-Diacylglycerol:Phosphatidylglycerol 3-Phosphatidyltransferase | CDP-diacylglycerol-CL pool + PG-CL pool -> CL pool + CMP | system | 2.7.8.- | CRLS1 | -
HMR_0589 | 1-acylglycerol-3P-LD-PC pool + acyl-CoA-LD-PC pool -> CoA + phosphatidate-LD-PC pool | system | 2.3.1.51 | ABHD5 or AGPAT4 or MBOAT2 or AGPAT5 or AGPAT3 or AGPAT2 or MBOAT1 or LCLAT1 or AGPAT1 or AGPAT1 or AGPAT1 or AGPAT1 or AGPAT1 or AGPAT1 or AGPAT1 | -
Phosphatidate Phosphatase | H2O + phosphatidate-LD-PC pool -> 1,2-diacylglycerol-LD-PC pool + Pi | system | 3.1.3.4 | PLPP1 or LPIN2 or PLPPR2 or PLPPR4 or PLPPR3 or LPIN3 or LPIN1 or PLPP2 or PLPP5 or PLPP3 or PLPP4 | -
Diacylglycerol Cholinephosphotransferase | 1,2-diacylglycerol-LD-PC pool + CDP-choline + H+ -> CMP + PC-LD pool | system | 2.7.8.2 | CHPT1 or CEPT1 | -
HMR_0623 | PC-LD pool + serine -> choline + PS-LD pool | system | 2.7.8.29 | PTDSS1 | -
HMR_0636 | ATP + choline -> ADP + phosphocholine | system | 2.7.1.32 | CHKB or CHKA | -
HMR_0638 | CTP + phosphocholine -> CDP-choline + H+ + PPi | system | 2.7.7.15 | PCYT1B or PCYT1A | -
HMR_0468 | 1,2-diacylglycerol-bile-PC pool + CDP-choline + H+ -> bile-PC pool + CMP | system | 2.7.8.2 | CHPT1 or CEPT1 | -
HMR_8424 | H2O + phosphocholine -> choline + Pi | system | 3.1.3.75 | PHOSPHO1 | -
HMR_0640 | acetyl-CoA + choline -> acetylcholine + CoA | system | 2.3.1.6 | CHAT | -
Acetylcholinesterase | acetylcholine + H2O -> acetate + choline | system | 3.1.1.7, 3.1.1.8 | ACHE or BCHE | -
HMR_8362 | acetylcholine + CoA <-> acetyl-CoA + choline | system | 2.3.1.6 | CHAT | -
HMR_7613 | 1-organyl-2-lyso-sn-glycero-3-phosphocholine + acetyl-CoA -> 2-acetyl-1-alkyl-sn-glycero-3-phosphocholine + CoA | system | 2.3.1.67 | LPCAT2 or LPCAT1 | -
HMR_7611 | 2-acetyl-1-alkyl-sn-glycero-3-phosphocholine + H2O -> 1-organyl-2-lyso-sn-glycero-3-phosphocholine + acetate | system | 3.1.1.47 | PAFAH1B1 or PAFAH1B3 or PAFAH2 or ASPG or PAFAH1B2 or PLA2G7 | -
HMR_8518 | 2-acetyl-1-alkyl-sn-glycero-3-phosphocholine + H2O -> 1-alkyl-2-lysoglycerol-3-phosphocholine + acetate | system | 3.1.1.47 | PAFAH1B1 or PAFAH1B3 or PAFAH2 or ASPG or PAFAH1B2 or PLA2G7 | -
HMR_8521 | 1-alkyl-2-lysoglycerol-3-phosphocholine + acetyl-CoA -> 2-acetyl-1-alkyl-sn-glycero-3-phosphocholine + CoA | system | - | - | -
HMR_0627 | PS-LD pool -> CO2 + PE-LD pool | system | 4.1.1.65 | PISD | -
HMR_0622 | PE-LD pool + serine -> ethanolamine + PS-LD pool | system | 2.7.8.29 | PTDSS2 | -
HMR_0647 | ethanolamine -> acetaldehyde + NH3 | system | 4.3.1.7 | - | -
HMR_0648 | ATP + ethanolamine -> ADP + ethanolamine-phosphate | system | 2.7.1.82 | CHKB or CHKA or ETNK1 or ETNK2 | -
HMR_0649 | ethanolamine-phosphate + H2O -> ethanolamine + Pi | system | 3.1.3.75 | PHOSPHO1 | -
HMR_0651 | CTP + ethanolamine-phosphate -> CDP-ethanolamine + PPi | system | 2.7.7.14 | PCYT2 | -
Ethanolaminephosphotransferase | 1,2-diacylglycerol-LD-PE pool + CDP-ethanolamine -> CMP + PE-LD pool | system | 2.7.8.1 | CEPT1 or SELENOI | -
Phospholipase D | H2O + PE-LD pool -> ethanolamine + phosphatidate-LD-PE pool | system | 3.1.4.4 | PLD1 or PLD3 or PLD2 or PLD4 | -
Phosphatidate Phosphatase | H2O + phosphatidate-LD-PE pool -> 1,2-diacylglycerol-LD-PE pool + Pi | system | 3.1.3.4 | PLPP1 or LPIN2 or PLPPR2 or PLPPR4 or PLPPR3 or LPIN3 or LPIN1 or PLPP2 or PLPP5 or PLPP3 or PLPP4 | -
HMR_0643 | H2O + PE-LD pool -> 1-acyl-PE pool + fatty acid-LD-PE pool | system | 3.1.1.4 | PLA2G10 or PLA2G3 or PLA2G4C or PLA2G4A or PLA2G2D or PLA2G12A or PLA2G5 or PLA2G12B or PLA2G2F or PLA2G4D or PLB1 or PLA2G4F or JMJD7-PLA2G4B or PLA2G1B or PLA2G16 or PLA2G6 or PLA2G2C or PLA2G4E or PLA2G2A or PLA2G2E or PLA2G4B | -
HMR_0644 | 1-acyl-PE pool + acyl-CoA-LD-PE pool -> CoA + PE-LD pool | system | 2.3.1.23 | LPCAT2 or LPCAT3 or LPCAT1 or LPCAT4 | -
S-Adenosyl-L-Methionine:Phosphatidylethanolamine N-Methyltransferase | PE-LD pool + SAM -> PE-NME-LD pool + SAH | system | 2.1.1.17 | PEMT | -
S-Adenosyl-L-Methionine:Phosphatidyl-N-Methylethanolamine N-Methyltransferase | PE-NME-LD pool + SAM -> PPE-NME2-LD pool + SAH | system | 2.1.1.17 | PEMT | -
S-Adenosyl-L-Methionine:Phosphatidyl-N-Dimethylethanolamine N-Methyltransferase | H+ + PPE-NME2-LD pool + SAM -> PC-LD pool + SAH | system | 2.1.1.17 | PEMT | -
Phospholipase D | H2O + PC-LD pool -> choline + phosphatidate-LD-PC pool | system | 3.1.4.4 | PLD1 or PLD3 or PLD2 or PLD4 or PLD6 or PLD1 or PLD3 or PLD2 or PLD4 | -
Phosphatidylcholine:Sterol O-Acyltransferase | cholesterol + PC-LD pool -> 2-lysolecithin pool + cholesterol-ester pool | system | 2.3.1.43 | LCAT | -
HMR_0632 | 2-lysolecithin pool + acyl-CoA-LD-PC pool -> CoA + PC-LD pool | system | 2.3.1.23 | LPCAT2 or LPCAT3 or LPCAT1 or LPCAT4 | -
HMR_0633 | 2-lysolecithin pool + H2O -> fatty acid-LD-PC pool + sn-glycerol-3-PC | system | 3.1.1.5 | LYPLA2 or PNPLA6 or PLA2G15 or LGALS13 or CLC or PLA2G4A or LYPLA1 or PNPLA7 or PNPLA8 or PLB1 or ASPG or CLCF1 | -
HMR_0635 | H2O + sn-glycerol-3-PC -> choline + sn-glycerol-3-phosphate | system | 3.1.4.2 | GPCPD1 | -
Sn-Glycero-3-Phosphocholine Cholinephosphohydrolase | H2O + sn-glycerol-3-PC -> glycerol + phosphocholine | system | 3.1.4.38 | ENPP6 | -
HMR_0448 | ATP + glycerol -> ADP + sn-glycerol-3-phosphate | system | 2.7.1.30 | GK5 or GK2 or GK or GK3P or GK6P | -
HMR_0645 | 1-acyl-PE pool + H2O -> fatty acid-LD-PE pool + sn-glycerol-3-PE | system | 3.1.1.5 | LYPLA2 or PNPLA6 or PLA2G15 or LGALS13 or CLC or PLA2G4A or LYPLA1 or PNPLA7 or PNPLA8 or PLB1 or ASPG or CLCF1 | -
HMR_0646 | H2O + sn-glycerol-3-PE -> ethanolamine + sn-glycerol-3-phosphate | system | 3.1.4.2 | GPCPD1 | -
HMR_0615 | 1,2-diacylglycerol-LD-PS pool + CDP-ethanolamine -> CMP + PE-PS-LD pool | system | 2.7.8.1 | CEPT1 or SELENOI | -
HMR_0616 | CO2 + PE-PS-LD pool -> PS-LD pool | system | 4.1.1.65 | PISD | -
HMR_0660 | H2O + PS-LD pool -> phosphatidate-LD-PS pool + serine | system | 3.1.4.4 | PLD1 or PLD3 or PLD2 or PLD4 | -
HMR_0599 | H2O + phosphatidate-LD-PS pool -> 1,2-diacylglycerol-LD-PS pool + Pi | system | 3.1.3.4 | PLPP1 or LPIN2 or PLPPR2 or PLPPR4 or PLPPR3 or LPIN3 or LPIN1 or PLPP2 or PLPP5 or PLPP3 or PLPP4 | -
HMR_4627 | ethanolamine-phosphate + SAM -> N-methylethanolamine-phosphate + SAH | system | 2.1.1.103 | CYP27A1 | -
HMR_4838 | N-methylethanolamine-phosphate + SAM -> phosphodimethylethanolamine + SAH | system | 2.1.1.103 | CYP27A1 | -
HMR_4839 | H+ + phosphodimethylethanolamine + SAM -> phosphocholine + SAH | system | 2.1.1.103 | CYP27A1 | -
HMR_0590 | 1-acylglycerol-3P-LD-PE pool + acyl-CoA-LD-PE pool -> CoA + phosphatidate-LD-PE pool | system | 2.3.1.51 | ABHD5 or AGPAT4 or MBOAT2 or AGPAT5 or AGPAT3 or AGPAT2 or MBOAT1 or LCLAT1 or AGPAT1 or AGPAT1 or AGPAT1 or AGPAT1 or AGPAT1 or AGPAT1 or AGPAT1 | -
HMR_0591 | 1-acylglycerol-3P-LD-PS pool + acyl-CoA-LD-PS pool -> CoA + phosphatidate-LD-PS pool | system | 2.3.1.51 | ABHD5 or AGPAT4 or MBOAT2 or AGPAT5 or AGPAT3 or AGPAT2 or MBOAT1 or LCLAT1 or AGPAT1 or AGPAT1 or AGPAT1 or AGPAT1 or AGPAT1 or AGPAT1 or AGPAT1 | -
HMR_0592 | 1-acylglycerol-3P-LD-PI pool + acyl-CoA-LD-PI pool -> CoA + phosphatidate-LD-PI pool | system | 2.3.1.51 | ABHD5 or AGPAT4 or MBOAT2 or AGPAT5 or AGPAT3 or AGPAT2 or MBOAT1 or LCLAT1 or AGPAT1 or AGPAT1 or AGPAT1 or AGPAT1 or AGPAT1 or AGPAT1 or AGPAT1 | -
HMR_0600 | H2O + phosphatidate-LD-PI pool -> 1,2-diacylglycerol-LD-PI pool + Pi | system | 3.1.3.4 | PLPP1 or LPIN2 or PLPPR2 or PLPPR4 or PLPPR3 or LPIN3 or LPIN1 or PLPP2 or PLPP5 or PLPP3 or PLPP4 | -
HMR_0607 | CDP-diacylglycerol-LD-PI pool + PPi <-> CTP + phosphatidate-LD-PI pool | system | 2.7.7.41 | CDS2 or CDS1 | -
1-Acylglycerol-3-Phosphate O-Acyltransferase | 1-acylglycerol-3P-LD-SM pool + acyl-CoA-LD-SM pool -> CoA + phosphatidate-LD-SM pool | system | 2.3.1.51 | ABHD5 or AGPAT4 or MBOAT2 or AGPAT5 or AGPAT3 or AGPAT2 or MBOAT1 or LCLAT1 or AGPAT1 or AGPAT1 or AGPAT1 or AGPAT1 or AGPAT1 or AGPAT1 or AGPAT1 | -
Phosphatidate Phosphatase | H2O + phosphatidate-LD-SM pool -> 1,2-diacylglycerol-LD-SM pool + Pi | system | 3.1.3.4 | PLPP1 or LPIN2 or PLPPR2 or PLPPR4 or PLPPR3 or LPIN3 or LPIN1 or PLPP2 or PLPP5 or PLPP3 or PLPP4 | -
HMR_0594 | 1-acylglycerol-3P-bile-PC pool + acyl-CoA-bile-PC pool -> CoA + phosphatidate-bile-PC pool | system | 2.3.1.51 | ABHD5 or AGPAT4 or MBOAT2 or AGPAT5 or AGPAT3 or AGPAT2 or MBOAT1 or LCLAT1 or AGPAT1 or AGPAT1 or AGPAT1 or AGPAT1 or AGPAT1 or AGPAT1 or AGPAT1 | -
HMR_0602 | H2O + phosphatidate-bile-PC pool -> 1,2-diacylglycerol-bile-PC pool + Pi | system | 3.1.3.4 | PLPP1 or LPIN2 or PLPPR2 or PLPPR4 or PLPPR3 or LPIN3 or LPIN1 or PLPP2 or PLPP5 or PLPP3 or PLPP4 | -
HMR_0610 | CDP-diacylglycerol-LD-PI pool + inositol -> CMP + PI pool | system | 2.7.8.11 | CDIPT | -
HMR_7591 | 1-acylglycerol-3P-LD-TG1 pool + NADP+ <-> acylglycerone-phosphate + H+ + NADPH | system | 1.1.1.2 | AKR1A1 | -
HMR_7594 | acylglycerone-phosphate + hexadecanol -> alkyl-glycerone-3-phosphate + palmitate | system | 2.5.1.26 | AGPS | -
HMR_7597 | alkyl-glycerone-3-phosphate + fatty acid-LD-TG2 pool -> 2-acyl-1-alkyl-sn-glycero-3-phosphate + H2O | system | - | - | -
HMR_8423 | 1-alkyldihydroxyacetone-phosphate + H+ + NADPH <-> alkyl-glycerone-3-phosphate + NADP+ | system | - | - | -
HMR_7601 | 1-alkyl-2-acylglycerophosphoethanolamine + H+ + NADPH + O2 -> 2 H2O + NADP+ + O-1-alk-1-enyl-2-acyl-sn-glycero-3-phosphoethanolamine | system | 1.14.99.19 | - | -
ATP:Glycerone Phosphotransferase | ATP + glycerone -> ADP + DHAP | system | 2.7.1.29 | TKFC | -
HMR_0478 | DHAP + H+ + NADPH -> NADP+ + sn-glycerol-3-phosphate | system | 1.1.1.94 | GPD1 | -
HMR_0479 | DHAP + H+ + NADH -> NAD+ + sn-glycerol-3-phosphate | system | 1.1.1.8 | GPD1L or GPD1 | -
HMR_0483 | DHAP + ubiquinol -> sn-glycerol-3-phosphate + ubiquinone | system | 1.1.5.3 | GPD2 | -
HMR_0482 | DHAP + FADH2 -> FAD + sn-glycerol-3-phosphate | system | 1.1.5.3 | GPD2 | -
HMR_8522 | 1-radyl-2-acyl-sn-glycero-3-phosphocholine + H2O -> 1-alkyl-2-lysoglycerol-3-phosphocholine + fatty acid-LD-TG2 pool | system | - | - | -